# Phenylalanine, tyrosine and tryptophan biosynthesis - Anaplasma marginale Dawn
KEGG pathway amw00400
Organism: Anaplasma marginale Dawn (Prokaryotes > Bacteria > Alphaproteobacteria > Anaplasma)
The steps and any description are KEGG's general ones. This genome's genes are matched to them by orthology.
Class: Metabolism > Amino acid metabolism

Reactions:
  Shikimate 3-phosphate <=> 5-O-(1-Carboxyvinyl)-3-phosphoshikimate. Phosphoenolpyruvate + Shikimate 3-phosphate <=> Orthophosphate + 5-O-(1-Carboxyvinyl)-3-phosphoshikimate (R03460, EC 2.5.1.19). Catalysed by 3-phosphoshikimate 1-carboxyvinyltransferase: U370_01075.
  Phenylpyruvate <=> L-Phenylalanine. L-Phenylalanine + 2-Oxoglutarate <=> Phenylpyruvate + L-Glutamate (R00694, EC 2.6.1.1). Catalysed by aspartate aminotransferase: U370_01925.
  3-(4-Hydroxyphenyl)pyruvate <=> L-Tyrosine. L-Tyrosine + 2-Oxoglutarate <=> 3-(4-Hydroxyphenyl)pyruvate + L-Glutamate (R00734, EC 2.6.1.1). Catalysed by aspartate aminotransferase: U370_01925.
